Dioxin degradation in Streptococcus agalactiae SA20-06
Subsystem of Path2Models BMID000000142572, a genome-scale metabolic model of Streptococcus agalactiae SA20-06. It holds 2 reactions and 2 genes.
The model assigns no subsystems; reactions are grouped by the KEGG pathway of their KEGG reaction, so a group may be only a fragment of its pathway. Arrows are two-way because the pipeline did not curate directions.

1. acetaldehyde:NAD+ oxidoreductase (CoA-acetylating), EC 1.2.1.10
   H(+) + NADH(2-) + acetyl-CoA(4-) <-> CoA + acetaldehyde + NAD(+)  (intracellular)
   Genes: SaSA20_0053

2. R03966, EC 5.3.2.-, 5.3.2.6
   (3E)-2-oxohex-3-enedioate <-> (3E)-2-oxohex-3-enedioate  (intracellular)
   Genes: SaSA20_0900